One subsystem of SRR9206245.asm1 (Gibbons-Lab/2021_microbiome_course_data), a genome-scale metabolic model of an organism or community that the file does not name: 15 reactions and 22 genes.
The model file names no subsystems; reactions are grouped by the subsystem or pathway that their identifiers have in BiGG, VMH, KEGG or MetaCyc, so a group may be only a fragment of its pathway.

- L-Aspartate + ATP ⇌ 4-Phospho-L-aspartate + ADP in the cytosol. Aspartate kinase (EC 2.7.2.4), encoded by k141_30_20 or k141_79_6. Rhea 23776, 23777; KEGG R00480; MetaNetX MNXR96085.
- L-Aspartate 4-semialdehyde + NADP+ + Phosphate ⇌ 4-Phospho-L-aspartate + H+ + NADPH in the cytosol. Aspartate-semialdehyde dehydrogenase (EC 1.2.1.11), encoded by k141_98_165. Rhea 24284, 24285; KEGG R02291; MetaNetX MNXR96039.
- L-Allo-threonine + NADP+ ⇌ L-2-Amino-3-oxobutanoate + H+ + NADPH in the cytosol. L-allo-threonine dehydrogenase (EC 1.1.1.381), encoded by k141_9_69. Rhea 30055, 30056; KEGG R10851; MetaNetX MNXR96121.
- L-Homoserine + NADP+ ⇌ L-Aspartate 4-semialdehyde + H+ + NADPH in the cytosol. Homoserine dehydrogenase (NADPH) (EC 1.1.1.3), encoded by k141_79_6. Rhea 15761, 15762; KEGG R01775; MetaNetX MNXR100734.
- L-Aspartate 4-semialdehyde + Pyruvate → 2,3-Dihydrodipicolinate + 2 H2O + H+ in the cytosol. Dihydrodipicolinate synthase, encoded by k141_29_242. Rhea 14845, 14846; MetaNetX MNXR125801.
- 2,3-Dihydrodipicolinate + H+ + NADPH → NADP+ + 2,3,4,5-Tetrahydrodipicolinate in the cytosol. Dihydrodipicolinate reductase (NADPH) (EC 1.3.1.26), encoded by k141_83_53. MetaNetX MNXR134418.
- H2O + Succinyl-CoA + 2,3,4,5-Tetrahydrodipicolinate → CoA + N-Succinyl-2-L-amino-6-oxoheptanedioate in the cytosol. Tetrahydrodipicolinate succinylase (EC 2.3.1.117), encoded by k141_16_59 or k141_30_130. Rhea 17325, 17326; KEGG R04365; MetaNetX MNXR104806.
- 2-Oxoglutarate + N-Succinyl-LL-2,6-diaminoheptanedioate ⇌ L-Glutamate + N-Succinyl-2-L-amino-6-oxoheptanedioate in the cytosol. Succinyldiaminopimelate transaminase (EC 2.6.1.17), encoded by k141_33_212 or k141_72_6 or k141_79_23 or k141_88_280 or k141_98_40 or k141_98_426. Rhea 11960, 11961; KEGG R04475; MetaNetX MNXR104301.
- H2O + N-Succinyl-LL-2,6-diaminoheptanedioate → LL-2,6-Diaminoheptanedioate + Succinate in the cytosol. Succinyl-diaminopimelate desuccinylase (EC 3.5.1.18), encoded by k141_44_151. Rhea 22608, 22609; KEGG R02734; MetaNetX MNXR104300.
- LL-2,6-Diaminoheptanedioate ⇌ Meso-2,6-Diaminoheptanedioate in the cytosol. Diaminopimelate epimerase (EC 5.1.1.7), encoded by k141_78_104. Rhea 15393, 15394; KEGG R02735; MetaNetX MNXR97143.
- Meso-2,6-Diaminoheptanedioate + H+ → CO2 + L-Lysine in the cytosol. Diaminopimelate decarboxylase (EC 4.1.1.20), encoded by k141_30_19. Rhea 15101, 15102; KEGG R00451; MetaNetX MNXR97141.
- H+ + L-Lysine → 1,5-Diaminopentane + CO2 in the cytosol. Lysine decarboxylase (EC 4.1.1.18), encoded by k141_86_233. Rhea 22352, 22353; KEGG R00462; MetaNetX MNXR101256.
- L-Allo-threonine → Acetaldehyde + Glycine in the cytosol. L-allo-Threonine Aldolase, encoded by k141_104_59 or k141_78_346.
- H2O + O-Phospho-L-homoserine → Phosphate + L-Threonine in the cytosol. Threonine synthase (EC 4.2.3.1), encoded by k141_79_8. Rhea 10840, 10841; KEGG R01466; MetaNetX MNXR104846.
- L-Threonine → Acetaldehyde + Glycine in the cytosol. Threonine aldolase (EC 4.1.2.48, 4.1.2.5), encoded by k141_104_59 or k141_15_4 or k141_78_346. Rhea 19625, 19626; KEGG R00751; MetaNetX MNXR104833.

Genes: k141_98_165, k141_30_20, k141_79_6, k141_9_69, k141_30_19, k141_78_104, k141_83_53, k141_29_242, k141_86_233, k141_44_151, k141_33_212, k141_72_6, k141_79_23, k141_88_280, k141_98_40, k141_98_426, k141_16_59, k141_30_130, k141_104_59, k141_15_4, k141_78_346, k141_79_8

Subsystem: Threonine and Lysine Metabolism